palmitoleate biosynthesis II (plants and bacteria) in Zea mays
Subsystem of Evidenced-Zma-Model_SEED_model (cropsinsilico/tissue-specific-FBA-models), a genome-scale metabolic model of Zea mays. It holds 4 reactions and 12 genes.
The model file names no subsystems; reactions are grouped by the subsystem or pathway that their identifiers have in BiGG, VMH, KEGG or MetaCyc, so a group may be only a fragment of its pathway.

1. RXN-9550 (rxn25654_d0), EC 3.1.2.14
   H2O + O-(S-9Z-hexadecenoylpantetheine-4'-phosphoryl)-L-serine residue <=> Palmitoleic acid + H+ + ACP  (plastid_0)
   Genes: GRMZM2G079308_T02.CDS or GRMZM2G143955_T02.CDS or GRMZM2G079308_T01.CDS or GRMZM2G007489_T01.CDS or GRMZM2G102878_T02.CDS or GRMZM5G829544_T01.CDS or GRMZM2G406603_T02.CDS or GRMZM2G102878_T01.CDS or GRMZM2G102878_T03.CDS or GRMZM2G143955_T01.CDS or GRMZM2G406603_T01.CDS or GRMZM2G143955_T03.CDS

2. RXN-9550 (rxn38494_n0), EC 3.1.2.14
   H2O + O-(S-9Z-hexadecenoylpantetheine-4'-phosphoryl)-L-serine residue <=> Palmitoleic acid + ACP + H+  (nucleus_0)
   Genes: GRMZM2G079308_T02.CDS or GRMZM2G143955_T02.CDS or GRMZM2G079308_T01.CDS or GRMZM2G007489_T01.CDS or GRMZM2G102878_T02.CDS or GRMZM5G829544_T01.CDS or GRMZM2G406603_T02.CDS or GRMZM2G102878_T01.CDS or GRMZM2G102878_T03.CDS or GRMZM2G143955_T01.CDS or GRMZM2G406603_T01.CDS or GRMZM2G143955_T03.CDS

3. RXN-9550 (rxn25653_c0), EC 3.1.2.14
   H2O + O-(S-9Z-hexadecenoylpantetheine-4'-phosphoryl)-L-serine residue <=> Palmitoleic acid + H+ + ACP  (cytosol_0)
   Genes: GRMZM2G079308_T02.CDS or GRMZM2G143955_T02.CDS or GRMZM2G079308_T01.CDS or GRMZM2G007489_T01.CDS or GRMZM2G102878_T02.CDS or GRMZM5G829544_T01.CDS or GRMZM2G406603_T02.CDS or GRMZM2G102878_T01.CDS or GRMZM2G102878_T03.CDS or GRMZM2G143955_T01.CDS or GRMZM2G406603_T01.CDS or GRMZM2G143955_T03.CDS

4. RXN-9550 (rxn25654_c0), EC 3.1.2.14
   Palmitoleic acid + H+ + ACP => H2O + O-(S-9Z-hexadecenoylpantetheine-4'-phosphoryl)-L-serine residue  (cytosol_0)
   Genes: unknown gene